Lysine metabolism in an organism or community that the file does not name
Subsystem of SRR9220210.asm1 (Gibbons-Lab/2021_microbiome_course_data), a genome-scale metabolic model of an organism or community that the file does not name. It holds 8 reactions and 3 genes.
The model file names no subsystems; reactions are grouped by the subsystem or pathway that their identifiers have in BiGG, VMH, KEGG or MetaCyc, so a group may be only a fragment of its pathway.

1. L-aminoadipate-semialdehyde dehydrogenase (NADH) (AASAD3), EC 1.2.1.31
   L 2 Aminoadipate 6 semialdehyde + H2O + NAD+ -> L 2 Aminoadipate + 2 H+ + NADH  (cytosol)
   Rhea 12308, 12309; KEGG R03102; MetaNetX MNXR95158

2. 2 aminoadipate transaminase (AATA), EC 2.6.1.39
   2 Oxoadipate + L-Glutamate <-> L 2 Aminoadipate + 2-Oxoglutarate  (cytosol)
   Genes: k141_178_7
   Rhea 12601, 12602; KEGG R01939; MetaNetX MNXR95160

3. 5-aminopentanoate:2-oxoglutarate aminotransferase (APTNAT), EC 2.6.1.48
   5-Aminopentanoate + 2-Oxoglutarate <-> L-Glutamate + 5-Oxopentanoate  (cytosol)
   Rhea 10212, 10213; KEGG R02274; MetaNetX MNXR95904

4. Glutarate-semialdehyde:NAD+ oxidoreductase (OXPTNDH), EC 1.2.1.20
   H2O + NAD+ + 5-Oxopentanoate <-> Glutarate + 2 H+ + NADH  (cytosol)
   Genes: k141_165_20
   Rhea 12064, 12065; KEGG R02401; MetaNetX MNXR102248

5. Glutaryl-CoA synthetase (GLCOAS), EC 6.2.1.6
   ATP + CoA + Glutarate -> ADP + Glutaryl-CoA mitochondria + Phosphate  (cytosol)
   Rhea 14169, 14170; KEGG R02402; MetaNetX MNXR100212

6. Glutaryl CoAdihydrolipoamide S succinyltransferase (GLCOASYNT), EC 2.3.1.61
   S-Glutaryldihydrolipoamide + CoA <-> Dihydrolipoamide + Glutaryl-CoA mitochondria  (cytosol)
   Genes: k141_178_49
   MetaNetX MNXR100213

7. Glutaryl-CoA dehydrogenase (citosol) (GLUTCOADHc), EC 1.3.8.6, 1.3.99.7
   FAD + Glutaryl-CoA mitochondria + H+ -> Crotonoyl-CoA + CO2 + FADH2  (cytosol)
   Rhea 13389, 13390; KEGG R02487; MetaNetX MNXR100293

8. 2 Oxoadipatelipoamde 2 oxidoreductase decarboxylating and acceptor succinylating (OXOADLR), EC 1.2.4.2
   2 Oxoadipate + H+ + Lipoamide -> S-Glutaryldihydrolipoamide + CO2  (cytosol)
   Genes: k141_178_49
   MetaNetX MNXR102246

Genes: k141_178_7, k141_178_49, k141_165_20